One subsystem of 1527607.0 (lanl/friendlyNets), a genome-scale metabolic model of Oryzisolibacter propanilivorax: 14 reactions and 20 genes.
The model file names no subsystems; reactions are grouped by the subsystem or pathway that their identifiers have in BiGG, VMH, KEGG or MetaCyc, so a group may be only a fragment of its pathway.

1. (R)-Glycerate:NAD+ oxidoreductase, EC 1.1.1.60
   Glycerate + NAD <-> Tartronate semialdehyde + NADH + H+  (cytosol)
   Genes: SDM33018.1 or SDM45855.1

2. hydroxypyruvate aldose-ketose-isomerase, EC 5.3.1.22
   Hydroxypyruvate <-> Tartronate semialdehyde  (cytosol)
   Genes: SDM45875.1

3. (R)-Glycerate:NADP+ oxidoreductase, EC 1.1.1.60
   NADP + Glycerate <-> NADPH + H+ + Tartronate semialdehyde  (cytosol)
   Genes: SDM33018.1 or SDM45855.1

4. isocitrate glyoxylate-lyase (succinate-forming), EC 4.1.3.1
   Isocitrate <-> Succinate + Glyoxalate  (cytosol)
   Genes: SDM21437.1 or SDM56553.1

5. Glycolate:NADP+ oxidoreductase, EC 1.1.1.26, 1.1.1.79
   Glycolate + NADP <-> NADPH + Glyoxalate + H+  (cytosol)
   Genes: SDL92696.1 or SDL92696.1

6. Glycolate:NAD+ oxidoreductase, EC 1.1.1.26, 1.1.1.29, 1.1.99.14
   NAD + Glycolate <-> NADH + Glyoxalate + H+  (cytosol)
   Genes: SDL92696.1

7. glyoxylate carboxy-lyase (dimerizing; tartronate-semialdehyde-forming), EC 4.1.1.47
   2 Glyoxalate + H+ -> CO2 + Tartronate semialdehyde  (cytosol)
   Genes: SDM45899.1

8. 4-hydroxy-2-oxoglutarate glyoxylate-lyase (pyruvate-forming), EC 4.1.3.16, 4.1.3.42
   4-Hydroxy-2-oxoglutarate <-> Pyruvate + Glyoxalate  (cytosol)
   Genes: SDL99338.1 and SDL99338.1

9. (R)-3-Hydroxybutanoyl-CoA:NADP+ oxidoreductase, EC 1.1.1.36
   (R)-3-Hydroxybutanoyl-CoA + NADP <-> NADPH + H+ + Acetoacetyl-CoA  (cytosol)
   Genes: SDL98336.1

10. hydrogen-peroxide:hydrogen-peroxide oxidoreductase, EC 1.11.1.21, 1.11.1.6
   2 H2O + O2 -> 2 H2O2  (cytosol)
   Genes: SDL99068.1

11. 10-Formyltetrahydrofolate amidohydrolase, EC 3.5.1.10
   H2O + 10-Formyltetrahydrofolate -> Formate + H+ + Tetrahydrofolate  (cytosol)
   Genes: SDM32807.1

12. Formate:NAD+ oxidoreductase, EC 1.17.1.9, 1.2.1.2
   NAD + Formate -> NADH + CO2  (cytosol)
   Genes: SDM21744.1 or SDM21597.1 or SDM21621.1 or SDM21578.1 or SDM21563.1

13. 2-Phosphoglycolate phosphohydrolase, EC 3.1.3.18
   2-Phosphoglycolate + H2O -> Phosphate + Glycolate  (cytosol)
   Genes: SDM36134.1 or SDM47365.1 or SDM73781.1 or SDM36134.1

14. Glycolate:oxygen 2-oxidoreductase, EC 1.1.3.15
   O2 + Glycolate -> H2O2 + Glyoxalate  (cytosol)
   Genes: SDM32865.1

Subsystem: Glyoxylate and dicarboxylate metabolism